One subsystem of ModelinRefCondition_mgdg161_c (bgoli/cbmpy-dev), a genome-scale metabolic model of an organism or community that the file does not name: 5 reactions.
The model file names no subsystems; reactions are grouped by the subsystem or pathway that their identifiers have in BiGG, VMH, KEGG or MetaCyc, so a group may be only a fragment of its pathway.

1. 2-dehydro-3-deoxy-phosphogluconate aldolase, EC 4.1.3.16, 4.1.3.42
   4-Hydroxy-2-oxoglutarate <-> Pyruvate + Glyoxylate  (cytosol)

2. serine-glyoxilate aminotransferase, EC 2.6.1.45
   Glyoxylate + L-Serine <-> Glycine + Hydroxypyruvate  (cytosol)

3. glyoxylate dehydrogenase, EC 1.2.3.5
   O2 + H2O + Glyoxylate <-> H+ + Hydrogen peroxide + Oxalate  (cytosol)

4. Glycolate oxidase, EC 1.1.3.15
   O2 + Glycolate -> Hydrogen peroxide + Glyoxylate  (cytosol)

5. Formate Dehydrogenase (ferrocytochrome c6) (periplasm)
   2 Ferricytochrome c6 [periplasm] + Formate [cytosol] -> H+ [cytosol] + CO2 [cytosol] + 2 Ferrocytochrome c6 [periplasm]

Subsystem: Glyoxylate and dicarboxylate metabolism